Pathway: Biosynthesis of secondary metabolites - Streptomyces collinus (part 1 of 3)
KEGG pathway sci01110
Organism: Streptomyces collinus (Prokaryotes > Bacteria > Actinomycetota > Streptomyces)
Genes are placed on KEGG's reference pathway by orthology. The organism may not use every step.
Only part of this genome's gene assignments is listed here.
Class: Pathway map

## Valine/isoleucine biosynthesis, pyruvate => valine / 2-oxobutanoate => isoleucine (module M00019, complete in this genome)
1. Pyruvate <=> (S)-2-Acetolactate. (S)-2-Acetolactate + CO2 <=> 2 Pyruvate (R00226, EC 2.2.1.6). Catalysed by acetolactate synthase I/II/III large subunit: B446_14600, B446_25855, B446_31430; acetolactate synthase I/III small subunit: ilvH (B446_25860).
2. (S)-2-Acetolactate <=> 3-Hydroxy-3-methyl-2-oxobutanoic acid (R05071, EC 1.1.1.86). Catalysed by ketol-acid reductoisomerase: B446_25865.
3. 3-Hydroxy-3-methyl-2-oxobutanoic acid <=> (R)-2,3-Dihydroxy-3-methylbutanoate. (R)-2,3-Dihydroxy-3-methylbutanoate + NADP+ <=> 3-Hydroxy-3-methyl-2-oxobutanoic acid + NADPH + H+ (R04440, EC 1.1.1.86). Catalysed by ketol-acid reductoisomerase: B446_25865.
- Alternative to steps 2-3: (S)-2-Acetolactate => (R)-2,3-Dihydroxy-3-methylbutanoate. (R)-2,3-Dihydroxy-3-methylbutanoate + NADP+ <=> (S)-2-Acetolactate + NADPH + H+ (R04439, EC 1.1.1.86). Catalysed by ketol-acid reductoisomerase: B446_25865.
4. (R)-2,3-Dihydroxy-3-methylbutanoate <=> 3-Methyl-2-oxobutanoic acid. (R)-2,3-Dihydroxy-3-methylbutanoate <=> 3-Methyl-2-oxobutanoic acid + H2O (R04441, EC 4.2.1.9). Catalysed by dihydroxy-acid dehydratase: B446_20930.
5. 3-Methyl-2-oxobutanoic acid <=> L-Valine. L-Valine + 2-Oxoglutarate <=> 3-Methyl-2-oxobutanoic acid + L-Glutamate (R01214, EC 2.6.1.42). Catalysed by branched-chain amino acid aminotransferase: B446_07960, B446_25915.
6. New starting compound: 2-Oxobutanoate <=> (S)-2-Aceto-2-hydroxybutanoate. Pyruvate + 2-Oxobutanoate <=> (S)-2-Aceto-2-hydroxybutanoate + CO2 (R08648, EC 2.2.1.6). Catalysed by acetolactate synthase I/II/III large subunit: B446_14600, B446_25855, B446_31430; acetolactate synthase I/III small subunit: ilvH.
7. (S)-2-Aceto-2-hydroxybutanoate <=> (R)-3-Hydroxy-3-methyl-2-oxopentanoate (R05069, EC 1.1.1.86). Catalysed by ketol-acid reductoisomerase: B446_25865.
8. (R)-3-Hydroxy-3-methyl-2-oxopentanoate <=> (R)-2,3-Dihydroxy-3-methylpentanoate. (R)-2,3-Dihydroxy-3-methylpentanoate + NADP+ <=> (R)-3-Hydroxy-3-methyl-2-oxopentanoate + NADPH + H+ (R05068, EC 1.1.1.86). Catalysed by ketol-acid reductoisomerase: B446_25865.
9. (R)-2,3-Dihydroxy-3-methylpentanoate <=> (S)-3-Methyl-2-oxopentanoic acid. (R)-2,3-Dihydroxy-3-methylpentanoate <=> (S)-3-Methyl-2-oxopentanoic acid + H2O (R05070, EC 4.2.1.9). Catalysed by dihydroxy-acid dehydratase: B446_20930.
10. (S)-3-Methyl-2-oxopentanoic acid <=> L-Isoleucine. L-Isoleucine + 2-Oxoglutarate <=> (S)-3-Methyl-2-oxopentanoic acid + L-Glutamate (R02199, EC 2.6.1.42). Catalysed by branched-chain amino acid aminotransferase: B446_07960, B446_25915.

## Histidine biosynthesis, PRPP => histidine (module M00026, complete in this genome)
1. 5-Phospho-alpha-D-ribose 1-diphosphate <=> 1-(5-Phospho-D-ribosyl)-ATP. 1-(5-Phospho-D-ribosyl)-ATP + Diphosphate <=> ATP + 5-Phospho-alpha-D-ribose 1-diphosphate (R01071, EC 2.4.2.17). Catalysed by ATP phosphoribosyltransferase: hisG (B446_07450).
2. 1-(5-Phospho-D-ribosyl)-ATP <=> Phosphoribosyl-AMP. 1-(5-Phospho-D-ribosyl)-ATP + H2O <=> Phosphoribosyl-AMP + Diphosphate (R04035, EC 3.6.1.31). Catalysed by phosphoribosyl-ATP pyrophosphohydrolase: hisE (B446_07455).
3. Phosphoribosyl-AMP <=> 5-(5-Phospho-D-ribosylaminoformimino)-1-(5-phosphoribosyl)-imidazole-4-carboxamide. Phosphoribosyl-AMP + H2O <=> 5-(5-Phospho-D-ribosylaminoformimino)-1-(5-phosphoribosyl)-imidazole-4-carboxamide (R04037, EC 3.5.4.19). Catalysed by phosphoribosyl-AMP cyclohydrolase: hisI (B446_10715).
4. 5-(5-Phospho-D-ribosylaminoformimino)-1-(5-phosphoribosyl)-imidazole-4-carboxamide <=> N-(5'-Phospho-D-1'-ribulosylformimino)-5-amino-1-(5''-phospho-D-ribosyl)-4-imidazolecarboxamide (R04640, EC 5.3.1.16). Catalysed by phosphoribosyl isomerase A: B446_10750.
5. N-(5'-Phospho-D-1'-ribulosylformimino)-5-amino-1-(5''-phospho-D-ribosyl)-4-imidazolecarboxamide <=> D-erythro-1-(Imidazol-4-yl)glycerol 3-phosphate. N-(5'-Phospho-D-1'-ribulosylformimino)-5-amino-1-(5''-phospho-D-ribosyl)-4-imidazolecarboxamide + L-Glutamine <=> D-erythro-1-(Imidazol-4-yl)glycerol 3-phosphate + 1-(5'-Phosphoribosyl)-5-amino-4-imidazolecarboxamide + L-Glutamate (R04558, EC 4.3.2.10). Catalysed by imidazole glycerol-phosphate synthase subunit HisF: B446_10740; imidazole glycerol-phosphate synthase subunit HisH: hisH (B446_10755).
6. D-erythro-1-(Imidazol-4-yl)glycerol 3-phosphate <=> 3-(Imidazol-4-yl)-2-oxopropyl phosphate. D-erythro-1-(Imidazol-4-yl)glycerol 3-phosphate <=> 3-(Imidazol-4-yl)-2-oxopropyl phosphate + H2O (R03457, EC 4.2.1.19). Catalysed by imidazoleglycerol-phosphate dehydratase: hisB (B446_10765).
7. 3-(Imidazol-4-yl)-2-oxopropyl phosphate <=> L-Histidinol phosphate. L-Histidinol phosphate + 2-Oxoglutarate <=> 3-(Imidazol-4-yl)-2-oxopropyl phosphate + L-Glutamate (R03243, EC 2.6.1.9). Catalysed by histidinol-phosphate aminotransferase: B446_09665, B446_10770, B446_18890, B446_31415.
8. L-Histidinol phosphate <=> L-Histidinol. L-Histidinol phosphate + H2O <=> L-Histidinol + Orthophosphate (R03013, EC 3.1.3.15). Catalysed by histidinol-phosphatase: B446_24540.
9. L-Histidinol <=> L-Histidinal. L-Histidinol + NAD+ <=> L-Histidinal + NADH + H+ (R03012, EC 1.1.1.23). Catalysed by histidinol dehydrogenase: hisD (B446_10775).
10. L-Histidinal <=> L-Histidine. L-Histidinal + H2O + NAD+ <=> L-Histidine + NADH + H+ (R01163, EC 1.1.1.23). Catalysed by histidinol dehydrogenase: hisD.

## C5 isoprenoid biosynthesis, non-mevalonate pathway (module M00096, complete in this genome)
1. D-Glyceraldehyde 3-phosphate + Pyruvate <=> 1-Deoxy-D-xylulose 5-phosphate. Pyruvate + D-Glyceraldehyde 3-phosphate <=> 1-Deoxy-D-xylulose 5-phosphate + CO2 (R05636, EC 2.2.1.7). Catalysed by 1-deoxy-D-xylulose-5-phosphate synthase: B446_28225, B446_29710, B446_30870.
2. 1-Deoxy-D-xylulose 5-phosphate <=> 2-C-Methyl-D-erythritol 4-phosphate. 2-C-Methyl-D-erythritol 4-phosphate + NADP+ <=> 1-Deoxy-D-xylulose 5-phosphate + NADPH + H+ (R05688, EC 1.1.1.267). Catalysed by 1-deoxy-D-xylulose-5-phosphate reductoisomerase: B446_26640.
3. 2-C-Methyl-D-erythritol 4-phosphate <=> 4-(Cytidine 5'-diphospho)-2-C-methyl-D-erythritol. 2-C-Methyl-D-erythritol 4-phosphate + CTP <=> 4-(Cytidine 5'-diphospho)-2-C-methyl-D-erythritol + Diphosphate (R05633, EC 2.7.7.60). Catalysed by 2-C-methyl-D-erythritol 4-phosphate cytidylyltransferase: ispD (B446_17700).
4. 4-(Cytidine 5'-diphospho)-2-C-methyl-D-erythritol <=> 2-Phospho-4-(cytidine 5'-diphospho)-2-C-methyl-D-erythritol. 4-(Cytidine 5'-diphospho)-2-C-methyl-D-erythritol + ATP <=> 2-Phospho-4-(cytidine 5'-diphospho)-2-C-methyl-D-erythritol + ADP (R05634, EC 2.7.1.148). Catalysed by 4-diphosphocytidyl-2-C-methyl-D-erythritol kinase: B446_16320.
5. 2-Phospho-4-(cytidine 5'-diphospho)-2-C-methyl-D-erythritol <=> 2-C-Methyl-D-erythritol 2,4-cyclodiphosphate. 2-Phospho-4-(cytidine 5'-diphospho)-2-C-methyl-D-erythritol <=> 2-C-Methyl-D-erythritol 2,4-cyclodiphosphate + CMP (R05637, EC 4.6.1.12). Catalysed by 2-C-methyl-D-erythritol 2,4-cyclodiphosphate synthase: ispF (B446_17695).
6. 2-C-Methyl-D-erythritol 2,4-cyclodiphosphate <=> 1-Hydroxy-2-methyl-2-butenyl 4-diphosphate. 2-C-Methyl-D-erythritol 2,4-cyclodiphosphate + 2 Reduced ferredoxin <=> 1-Hydroxy-2-methyl-2-butenyl 4-diphosphate + H2O + 2 Oxidized ferredoxin (R08689, EC 1.17.7.1). Catalysed by (E)-4-hydroxy-3-methylbut-2-enyl-diphosphate synthase: ispG1 (B446_26650), ispG2 (B446_29715), ispG3 (B446_30865). Alternatively: 1-Hydroxy-2-methyl-2-butenyl 4-diphosphate + H2O + Oxidized flavodoxin <=> 2-C-Methyl-D-erythritol 2,4-cyclodiphosphate + Reduced flavodoxin (R10859, EC 1.17.7.3). Catalysed by (E)-4-hydroxy-3-methylbut-2-enyl-diphosphate synthase: ispG1, ispG2, ispG3.
7. 1-Hydroxy-2-methyl-2-butenyl 4-diphosphate <=> Isopentenyl diphosphate. 1-Hydroxy-2-methyl-2-butenyl 4-diphosphate + 2 Reduced ferredoxin + 2 H+ <=> Isopentenyl diphosphate + 2 Oxidized ferredoxin + H2O (R05884, EC 1.17.7.4). Catalysed by 4-hydroxy-3-methylbut-2-en-1-yl diphosphate reductase: ispH (B446_23655), B446_29705.
8. Isopentenyl diphosphate <=> Dimethylallyl diphosphate (R01123, EC 5.3.3.2). Catalysed by isopentenyl-diphosphate Delta-isomerase: B446_30780.

## Siroheme biosynthesis, glutamyl-tRNA => siroheme (module M00846, complete in this genome)
1. L-Glutamyl-tRNA(Glu) <=> (S)-4-Amino-5-oxopentanoate. L-Glutamyl-tRNA(Glu) + NADPH + H+ <=> (S)-4-Amino-5-oxopentanoate + tRNA(Glu) + NADP+ (R04109, EC 1.2.1.70). Catalysed by glutamyl-tRNA reductase: hemA (B446_21040).
2. (S)-4-Amino-5-oxopentanoate <=> 5-Aminolevulinate. 5-Aminolevulinate <=> (S)-4-Amino-5-oxopentanoate (R02272, EC 5.4.3.8). Catalysed by glutamate-1-semialdehyde 2,1-aminomutase: B446_03930, B446_21275.
3. 5-Aminolevulinate <=> Porphobilinogen. 2 5-Aminolevulinate <=> Porphobilinogen + 2 H2O (R00036, EC 4.2.1.24). Catalysed by porphobilinogen synthase: B446_21060.
4. Porphobilinogen <=> Hydroxymethylbilane. 4 Porphobilinogen + H2O <=> Hydroxymethylbilane + 4 Ammonia (R00084, EC 2.5.1.61). Catalysed by hydroxymethylbilane synthase: B446_04085, hemC (B446_21045).
5. Hydroxymethylbilane <=> Uroporphyrinogen III. Hydroxymethylbilane <=> Uroporphyrinogen III + H2O (R03165, EC 4.2.1.75). Catalysed by uroporphyrinogen-III synthase: B446_15420; uroporphyrinogen III methyltransferase / synthase: B446_21050.
6. Uroporphyrinogen III <=> Precorrin 2. 2 S-Adenosyl-L-methionine + Uroporphyrinogen III <=> 2 S-Adenosyl-L-homocysteine + Precorrin 2 (R03194, EC 2.1.1.107). Catalysed by uroporphyrin-III C-methyltransferase / precorrin-2 dehydrogenase / sirohydrochlorin ferrochelatase: B446_07995; uroporphyrinogen III methyltransferase / synthase: B446_21050.
7. Precorrin 2 <=> Sirohydrochlorin. Precorrin 2 + NAD+ <=> Sirohydrochlorin + NADH + H+ (R03947, EC 1.3.1.76). Catalysed by uroporphyrin-III C-methyltransferase / precorrin-2 dehydrogenase / sirohydrochlorin ferrochelatase: B446_07995.
8. Sirohydrochlorin <=> Siroheme. Siroheme + 2 H+ <=> Fe2+ + Sirohydrochlorin (R02864, EC 4.99.1.4). Catalysed by uroporphyrin-III C-methyltransferase / precorrin-2 dehydrogenase / sirohydrochlorin ferrochelatase: B446_07995.

## Tryptophan biosynthesis, chorismate => tryptophan (module M00023, complete in this genome)
1. Chorismate <=> Anthranilate. Chorismate + Ammonia <=> Anthranilate + Pyruvate + H2O (R00985, EC 4.1.3.27). Catalysed by anthranilate synthase component I: B446_10710, B446_23700; anthranilate synthase component II: B446_23705. Alternatively: Chorismate + L-Glutamine <=> Anthranilate + Pyruvate + L-Glutamate (R00986, EC 4.1.3.27). Catalysed by anthranilate synthase component I: B446_10710, B446_23700; anthranilate synthase component II: B446_23705.
2. Anthranilate <=> N-(5-Phospho-D-ribosyl)anthranilate. N-(5-Phospho-D-ribosyl)anthranilate + Diphosphate <=> Anthranilate + 5-Phospho-alpha-D-ribose 1-diphosphate (R01073, EC 2.4.2.18). Catalysed by anthranilate phosphoribosyltransferase: trpD1 (B446_11240), trpD2 (B446_23715).
3. N-(5-Phospho-D-ribosyl)anthranilate <=> 1-(2-Carboxyphenylamino)-1-deoxy-D-ribulose 5-phosphate (R03509, EC 5.3.1.24). Catalysed by phosphoribosyl isomerase A: B446_10750.
4. 1-(2-Carboxyphenylamino)-1-deoxy-D-ribulose 5-phosphate <=> Indoleglycerol phosphate. 1-(2-Carboxyphenylamino)-1-deoxy-D-ribulose 5-phosphate <=> Indoleglycerol phosphate + CO2 + H2O (R03508, EC 4.1.1.48). Catalysed by indole-3-glycerol phosphate synthase: trpC (B446_10690).
5. Indoleglycerol phosphate <=> L-Tryptophan. L-Serine + Indoleglycerol phosphate <=> L-Tryptophan + D-Glyceraldehyde 3-phosphate + H2O (R02722, EC 4.2.1.20). Catalysed by tryptophan synthase alpha chain: trpA (B446_10675); tryptophan synthase beta chain: B446_10680; tryptophan synthase beta chain: B446_00435, B446_34855.

## Threonine biosynthesis, aspartate => homoserine => threonine (module M00018, complete in this genome)
1. L-Aspartate <=> 4-Phospho-L-aspartate. ATP + L-Aspartate <=> ADP + 4-Phospho-L-aspartate (R00480, EC 2.7.2.4). Catalysed by aspartate kinase: B446_20185.
2. 4-Phospho-L-aspartate <=> L-Aspartate 4-semialdehyde. L-Aspartate 4-semialdehyde + Orthophosphate + NADP+ <=> 4-Phospho-L-aspartate + NADPH + H+ (R02291, EC 1.2.1.11). Catalysed by aspartate-semialdehyde dehydrogenase: B446_14050, B446_20190.
3. L-Aspartate 4-semialdehyde <=> L-Homoserine. L-Homoserine + NAD+ <=> L-Aspartate 4-semialdehyde + NADH + H+ (R01773, EC 1.1.1.3). Catalysed by homoserine dehydrogenase: B446_25095. Alternatively: L-Homoserine + NADP+ <=> L-Aspartate 4-semialdehyde + NADPH + H+ (R01775, EC 1.1.1.3). Catalysed by homoserine dehydrogenase: B446_25095.
4. L-Homoserine <=> O-Phospho-L-homoserine. ATP + L-Homoserine <=> ADP + O-Phospho-L-homoserine (R01771, EC 2.7.1.39). Catalysed by homoserine kinase: B446_25105.
5. O-Phospho-L-homoserine <=> L-Threonine. O-Phospho-L-homoserine + H2O <=> L-Threonine + Orthophosphate (R01466, EC 4.2.3.1). Catalysed by threonine synthase: B446_17495, B446_25100.

## Lycopene biosynthesis, geranylgeranyl-PP => lycopene (module M00097, complete in this genome)
1. Geranylgeranyl diphosphate <=> Prephytoene diphosphate. 2 Geranylgeranyl diphosphate <=> Diphosphate + Prephytoene diphosphate (R02065, EC 2.5.1.32). Catalysed by 15-cis-phytoene synthase: B446_02725, B446_30835.
2. Prephytoene diphosphate <=> 15-cis-Phytoene. Prephytoene diphosphate <=> Diphosphate + 15-cis-Phytoene (R04218, EC 2.5.1.32). Catalysed by 15-cis-phytoene synthase: B446_02725, B446_30835.
3. 15-cis-Phytoene <=> 15,9'-dicis-Phytofluene. Reaction R09653.
4. 15,9'-dicis-Phytofluene <=> 9,15,9'-tricis-zeta-Carotene. Reaction R09654.
5. 9,15,9'-tricis-zeta-Carotene <=> 9,9'-dicis-zeta-Carotene. Reaction R09655.
6. 9,9'-dicis-zeta-Carotene <=> 7,9,9'-tricis-Neurosporene. Reaction R09656.
7. 7,9,9'-tricis-Neurosporene <=> 7,9,7',9'-tetracis-Lycopene. Reaction R09658.
8. 7,9,7',9'-tetracis-Lycopene <=> Lycopene. Reaction R07512.
9. From the product of step 2: 15-cis-Phytoene <=> all-trans-Phytofluene. 15-cis-Phytoene + Acceptor <=> all-trans-Phytofluene + Reduced acceptor (R09692, EC 1.3.99.28, 1.3.99.29, 1.3.99.31). Catalysed by phytoene desaturase: B446_02730.
10. all-trans-Phytofluene <=> all-trans-zeta-Carotene. all-trans-Phytofluene + Acceptor <=> all-trans-zeta-Carotene + Reduced acceptor (R04787, EC 1.3.99.28, 1.3.99.29, 1.3.99.31). Catalysed by phytoene desaturase: B446_02730.
11. all-trans-zeta-Carotene <=> all-trans-Neurosporene. all-trans-zeta-Carotene + Reduced acceptor + Oxygen <=> all-trans-Neurosporene + 2 H2O + Acceptor (R04798, EC 1.3.99.26, 1.3.99.28, 1.3.99.31). Catalysed by phytoene desaturase: B446_02730.
12. all-trans-Neurosporene <=> Lycopene. all-trans-Neurosporene + Reduced acceptor + Oxygen <=> Lycopene + Acceptor + 2 H2O (R04800, EC 1.3.99.26, 1.3.99.31). Catalysed by phytoene desaturase: B446_02730.

## Cyclooctatin biosynthesis, dimethylallyl-PP + isopentenyl-PP => cyclooctatin (module M00921, complete in this genome)
1. Isopentenyl diphosphate <=> Geranylgeranyl diphosphate. Dimethylallyl diphosphate + Isopentenyl diphosphate <=> Diphosphate + Geranyl diphosphate (R01658, EC 2.5.1.1). Catalysed by geranylgeranyl diphosphate synthase, type I: B446_02735, B446_04345, B446_24710, B446_28665, B446_29690, B446_30845. Then: Geranyl diphosphate + Isopentenyl diphosphate <=> Diphosphate + trans,trans-Farnesyl diphosphate (R02003, EC 2.5.1.10). Catalysed by geranylgeranyl diphosphate synthase, type I: B446_02735, B446_04345, B446_24710, B446_28665, B446_29690, B446_30845. Then: trans,trans-Farnesyl diphosphate + Isopentenyl diphosphate <=> Diphosphate + Geranylgeranyl diphosphate (R02061, EC 2.5.1.29). Catalysed by geranylgeranyl diphosphate synthase, type I: B446_02735, B446_04345, B446_24710, B446_28665, B446_29690, B446_30845.
2. Geranylgeranyl diphosphate <=> Cyclooctat-9-en-7-ol. Geranylgeranyl diphosphate + H2O <=> Cyclooctat-9-en-7-ol + Diphosphate (R10763, EC 4.2.3.146). Catalysed by cyclooctat-9-en-7-ol synthase: B446_28660.
3. Cyclooctat-9-en-7-ol <=> Cyclooctat-9-ene-5,7-diol. Cyclooctat-9-en-7-ol + Reduced acceptor + Oxygen <=> Cyclooctat-9-ene-5,7-diol + Acceptor + H2O (R12177, EC 1.14.99.61). Catalysed by cyclooctat-9-en-7-ol 5-monooxygenase: B446_28655.
4. Cyclooctat-9-ene-5,7-diol <=> Cyclooctatin. Cyclooctat-9-ene-5,7-diol + Reduced acceptor + Oxygen <=> Cyclooctatin + Acceptor + H2O (R12178, EC 1.14.99.62). Catalysed by cyclooctatin synthase: B446_28650.

## Ornithine-ammonia cycle (module M00978, complete in this genome)
1. Ammonia <=> L-Glutamine. ATP + L-Glutamate + Ammonia <=> ADP + Orthophosphate + L-Glutamine (R00253, EC 6.3.1.2). Catalysed by glutamine synthetase: B446_08345, B446_11515, B446_11600, B446_11780, B446_31015.
2. L-Glutamine <=> Carbamoyl phosphate. 2 ATP + L-Glutamine + HCO3- + H2O <=> 2 ADP + Orthophosphate + L-Glutamate + Carbamoyl phosphate (R00575, EC 6.3.5.5). Catalysed by carbamoyl-phosphate synthase large subunit: carB (B446_07660); carbamoyl-phosphate synthase small subunit: B446_07665.
3. Carbamoyl phosphate <=> L-Citrulline. Carbamoyl phosphate + L-Ornithine <=> Orthophosphate + L-Citrulline (R01398, EC 2.1.3.3). Catalysed by ornithine carbamoyltransferase: B446_23800, B446_27760.
4. L-Citrulline <=> N-(L-Arginino)succinate. ATP + L-Citrulline + L-Aspartate <=> AMP + Diphosphate + N-(L-Arginino)succinate (R01954, EC 6.3.4.5). Catalysed by argininosuccinate synthase: B446_28830.
5. N-(L-Arginino)succinate <=> L-Arginine. N-(L-Arginino)succinate <=> Fumarate + L-Arginine (R01086, EC 4.3.2.1). Catalysed by argininosuccinate lyase: B446_01560, B446_08080, B446_33730.
6. L-Arginine <=> CO2 + Ammonia. L-Arginine + 2 H2O <=> L-Ornithine + CO2 + 2 Ammonia (R13308, EC 3.5.3.27). Catalysed by arginine dihydrolase: B446_06370.

## Pantothenate biosynthesis, valine/L-aspartate => pantothenate (module M00119, complete in this genome)
1. L-Valine <=> 3-Methyl-2-oxobutanoic acid. Reaction R01214 (B446_07960, B446_25915), as in step 5 of module M00019.
2. 3-Methyl-2-oxobutanoic acid <=> 2-Dehydropantoate. 5,10-Methylenetetrahydrofolate + 3-Methyl-2-oxobutanoic acid + H2O <=> Tetrahydrofolate + 2-Dehydropantoate (R01226, EC 2.1.2.11). Catalysed by 3-methyl-2-oxobutanoate hydroxymethyltransferase: panB (B446_11855).
3. 2-Dehydropantoate <=> (R)-Pantoate. (R)-Pantoate + NADP+ <=> 2-Dehydropantoate + NADPH + H+ (R02472, EC 1.1.1.169). Catalysed by 2-dehydropantoate 2-reductase: B446_12325.
4. New starting compound: L-Aspartate <=> beta-Alanine. L-Aspartate <=> beta-Alanine + CO2 (R00489, EC 4.1.1.11, 4.1.1.15). Catalysed by aspartate 1-decarboxylase: kirD (B446_01645), B446_31725, kirD (B446_33645); glutamate decarboxylase: B446_20640.
5. (R)-Pantoate + beta-Alanine <=> Pantothenate. ATP + (R)-Pantoate + beta-Alanine <=> AMP + Diphosphate + Pantothenate (R02473, EC 6.3.2.1). Catalysed by pantoate--beta-alanine ligase: panC (B446_20790).

## Leucine biosynthesis, 2-oxoisovalerate => 2-oxoisocaproate (module M00432, complete in this genome)
1. 3-Methyl-2-oxobutanoic acid + Acetyl-CoA <=> alpha-Isopropylmalate. alpha-Isopropylmalate + CoA <=> Acetyl-CoA + 3-Methyl-2-oxobutanoic acid + H2O (R01213, EC 2.3.3.13). Catalysed by 2-isopropylmalate synthase: B446_13040, B446_25945.
2. alpha-Isopropylmalate <=> (2R,3S)-3-Isopropylmalate. alpha-Isopropylmalate <=> 2-Isopropylmaleate + H2O (R03968, EC 4.2.1.33). Catalysed by 3-isopropylmalate/(R)-2-methylmalate dehydratase large subunit: B446_26070; 3-isopropylmalate/(R)-2-methylmalate dehydratase small subunit: leuD (B446_26075). Then: (2R,3S)-3-Isopropylmalate <=> 2-Isopropylmaleate + H2O (R04001, EC 4.2.1.33). Catalysed by 3-isopropylmalate/(R)-2-methylmalate dehydratase large subunit: B446_26070; 3-isopropylmalate/(R)-2-methylmalate dehydratase small subunit: leuD.
3. (2R,3S)-3-Isopropylmalate => 4-Methyl-2-oxopentanoate. (2R,3S)-3-Isopropylmalate + NAD+ <=> (2S)-2-Isopropyl-3-oxosuccinate + NADH + H+ (R04426, EC 1.1.1.85). Catalysed by 3-isopropylmalate dehydrogenase: B446_25910. Then: 4-Methyl-2-oxopentanoate + CO2 <=> (2S)-2-Isopropyl-3-oxosuccinate (R01652). Non-enzymatic.

## Heme biosynthesis, plants and bacteria, glutamate => heme (module M00121, partly present)
1. L-Glutamate <=> L-Glutamyl-tRNA(Glu). tRNA(Glu) + L-Glutamate + ATP <=> L-Glutamyl-tRNA(Glu) + Diphosphate + AMP (R05578, EC 6.1.1.17). Catalysed by glutamyl-tRNA synthetase: gltX (B446_26055).
2. L-Glutamyl-tRNA(Glu) <=> (S)-4-Amino-5-oxopentanoate. Reaction R04109 (hemA), as in step 1 of module M00846.
3. (S)-4-Amino-5-oxopentanoate <=> 5-Aminolevulinate. Reaction R02272 (B446_03930, B446_21275), as in step 2 of module M00846.
4. 5-Aminolevulinate <=> Porphobilinogen. Reaction R00036 (B446_21060), as in step 3 of module M00846.
5. Porphobilinogen <=> Hydroxymethylbilane. Reaction R00084 (B446_04085, hemC), as in step 4 of module M00846.
6. Hydroxymethylbilane <=> Uroporphyrinogen III. Reaction R03165 (B446_15420, B446_21050), as in step 5 of module M00846.
7. Uroporphyrinogen III <=> Coproporphyrinogen III. Uroporphyrinogen III <=> Coproporphyrinogen III + 4 CO2 (R03197, EC 4.1.1.37). Catalysed by uroporphyrinogen decarboxylase: hemE (B446_28280).
8. Coproporphyrinogen III <=> Protoporphyrinogen IX. Reaction R03220 or R06895.
9. Protoporphyrinogen IX <=> Protoporphyrin. Protoporphyrinogen IX + 3 Oxygen <=> Protoporphyrin + 3 Hydrogen peroxide (R03222, EC 1.3.3.4). Catalysed by protoporphyrinogen/coproporphyrinogen III oxidase: B446_28300.
10. Protoporphyrin <=> Heme. Protoporphyrin + Fe2+ <=> Heme + 2 H+ (R00310, EC 4.98.1.1). Catalysed by protoporphyrin/coproporphyrin ferrochelatase: hemH (B446_27415).

## Lysine biosynthesis, DAP aminotransferase pathway, aspartate => lysine (module M00527, partly present)
1. L-Aspartate <=> 4-Phospho-L-aspartate. Reaction R00480 (B446_20185), as in step 1 of module M00018.
2. 4-Phospho-L-aspartate <=> L-Aspartate 4-semialdehyde. Reaction R02291 (B446_14050, B446_20190), as in step 2 of module M00018.
3. L-Aspartate 4-semialdehyde <=> (2S,4S)-4-Hydroxy-2,3,4,5-tetrahydrodipicolinate. L-Aspartate 4-semialdehyde + Pyruvate <=> (2S,4S)-4-Hydroxy-2,3,4,5-tetrahydrodipicolinate + H2O (R10147, EC 4.3.3.7). Catalysed by 4-hydroxy-tetrahydrodipicolinate synthase: B446_09775, B446_09905, B446_12935, B446_26865.
4. (2S,4S)-4-Hydroxy-2,3,4,5-tetrahydrodipicolinate <=> 2,3,4,5-Tetrahydrodipicolinate. 2,3,4,5-Tetrahydrodipicolinate + NAD+ + H2O <=> (2S,4S)-4-Hydroxy-2,3,4,5-tetrahydrodipicolinate + NADH + H+ (R04198, EC 1.17.1.8). Catalysed by 4-hydroxy-tetrahydrodipicolinate reductase: B446_26840. Alternatively: 2,3,4,5-Tetrahydrodipicolinate + NADP+ + H2O <=> (2S,4S)-4-Hydroxy-2,3,4,5-tetrahydrodipicolinate + NADPH + H+ (R04199, EC 1.17.1.8). Catalysed by 4-hydroxy-tetrahydrodipicolinate reductase: B446_26840.
5. 2,3,4,5-Tetrahydrodipicolinate <=> LL-2,6-Diaminoheptanedioate. Reaction R07613.
6. LL-2,6-Diaminoheptanedioate <=> meso-2,6-Diaminoheptanedioate (R02735, EC 5.1.1.7). Catalysed by diaminopimelate epimerase: dapF (B446_27110).
7. meso-2,6-Diaminoheptanedioate <=> L-Lysine. meso-2,6-Diaminoheptanedioate <=> L-Lysine + CO2 (R00451, EC 4.1.1.20). Catalysed by diaminopimelate decarboxylase: B446_00450, B446_08760, B446_25090, B446_34840.

## Shikimate pathway, phosphoenolpyruvate + erythrose-4P => chorismate (module M00022, partly present)
1. Phosphoenolpyruvate + D-Erythrose 4-phosphate <=> 2-Dehydro-3-deoxy-D-arabino-heptonate 7-phosphate. Phosphoenolpyruvate + D-Erythrose 4-phosphate + H2O <=> 2-Dehydro-3-deoxy-D-arabino-heptonate 7-phosphate + Orthophosphate (R01826, EC 2.5.1.54). Catalysed by 3-deoxy-7-phosphoheptulonate synthase: B446_11105.
2. 2-Dehydro-3-deoxy-D-arabino-heptonate 7-phosphate <=> 3-Dehydroquinate. 2-Dehydro-3-deoxy-D-arabino-heptonate 7-phosphate <=> 3-Dehydroquinate + Orthophosphate (R03083, EC 4.2.3.4). Catalysed by 3-dehydroquinate synthase: B446_07715.
3. 3-Dehydroquinate <=> 3-Dehydroshikimate. 3-Dehydroquinate <=> 3-Dehydroshikimate + H2O (R03084, EC 4.2.1.10). Catalysed by 3-dehydroquinate dehydratase II: B446_10215.
4. 3-Dehydroshikimate <=> Shikimate. Reaction R02413.
5. Shikimate <=> Shikimate 3-phosphate. ATP + Shikimate <=> ADP + Shikimate 3-phosphate (R02412, EC 2.7.1.71). Catalysed by shikimate kinase: B446_07720.
6. Shikimate 3-phosphate <=> 5-O-(1-Carboxyvinyl)-3-phosphoshikimate. Phosphoenolpyruvate + Shikimate 3-phosphate <=> Orthophosphate + 5-O-(1-Carboxyvinyl)-3-phosphoshikimate (R03460, EC 2.5.1.19). Catalysed by 3-phosphoshikimate 1-carboxyvinyltransferase: B446_24560.
7. 5-O-(1-Carboxyvinyl)-3-phosphoshikimate <=> Chorismate. 5-O-(1-Carboxyvinyl)-3-phosphoshikimate <=> Chorismate + Orthophosphate (R01714, EC 4.2.3.5). Catalysed by chorismate synthase: B446_07725.

## Riboflavin biosynthesis, plants and bacteria, GTP => riboflavin/FMN/FAD (module M00125, partly present)
1. GTP <=> 2,5-Diamino-6-(5-phospho-D-ribosylamino)pyrimidin-4(3H)-one. GTP + 4 H2O <=> Formate + 2,5-Diamino-6-(5-phospho-D-ribosylamino)pyrimidin-4(3H)-one + 2 Orthophosphate (R00425, EC 3.5.4.25). Catalysed by GTP cyclohydrolase II: ribA (B446_18275), B446_30335; 3,4-dihydroxy 2-butanone 4-phosphate synthase / GTP cyclohydrolase II: B446_07465.
2. 2,5-Diamino-6-(5-phospho-D-ribosylamino)pyrimidin-4(3H)-one <=> 5-Amino-6-(5'-phosphoribosylamino)uracil. Reaction R03459.
3. 5-Amino-6-(5'-phosphoribosylamino)uracil <=> 5-Amino-6-(5'-phospho-D-ribitylamino)uracil. Reaction R03458.
4. 5-Amino-6-(5'-phospho-D-ribitylamino)uracil <=> 5-Amino-6-(1-D-ribitylamino)uracil. Reaction R07280.
5. New starting compound: D-Ribulose 5-phosphate <=> L-3,4-Dihydroxybutan-2-one 4-phosphate. D-Ribulose 5-phosphate <=> L-3,4-Dihydroxybutan-2-one 4-phosphate + Formate (R07281, EC 4.1.99.12). Catalysed by 3,4-dihydroxy 2-butanone 4-phosphate synthase: B446_13785; 3,4-dihydroxy 2-butanone 4-phosphate synthase / GTP cyclohydrolase II: B446_07465.
6. 5-Amino-6-(1-D-ribitylamino)uracil + L-3,4-Dihydroxybutan-2-one 4-phosphate <=> 6,7-Dimethyl-8-(D-ribityl)lumazine. 5-Amino-6-(1-D-ribitylamino)uracil + L-3,4-Dihydroxybutan-2-one 4-phosphate <=> 6,7-Dimethyl-8-(D-ribityl)lumazine + 2 H2O + Orthophosphate (R04457, EC 2.5.1.78). Catalysed by 6,7-dimethyl-8-ribityllumazine synthase: ribH (B446_07460).
7. 6,7-Dimethyl-8-(D-ribityl)lumazine <=> Riboflavin. 2 6,7-Dimethyl-8-(D-ribityl)lumazine <=> Riboflavin + 5-Amino-6-(1-D-ribitylamino)uracil (R00066, EC 2.5.1.9). Catalysed by riboflavin synthase: B446_07475.
8. Riboflavin <=> FMN. ATP + Riboflavin <=> ADP + FMN (R00549, EC 2.7.1.26). Catalysed by riboflavin kinase / FMN adenylyltransferase: B446_26725.
9. FMN <=> FAD. ATP + FMN <=> Diphosphate + FAD (R00161, EC 2.7.7.2). Catalysed by riboflavin kinase / FMN adenylyltransferase: B446_26725.

## Pentalenolactone biosynthesis, farnesyl-PP => pentalenolactone (module M00819, partly present)
1. trans,trans-Farnesyl diphosphate <=> Pentalenene. trans,trans-Farnesyl diphosphate <=> Pentalenene + Diphosphate (R02305, EC 4.2.3.7). Catalysed by pentalenene synthase: B446_29695.
2. Pentalenene <=> Pentalen-13-al. Pentalenene + 4 Reduced ferredoxin + 4 H+ + 2 Oxygen <=> Pentalen-13-al + 4 Oxidized ferredoxin + 3 H2O (R09814, EC 1.14.15.32). Catalysed by pentalenene oxygenase: B446_29700.
3. Pentalen-13-al => 1-Deoxypentalenate. Reaction R11315.
4. 1-Deoxypentalenate <=> 1-Deoxy-11beta-hydroxypentalenate. 1-Deoxypentalenate + 2-Oxoglutarate + Oxygen <=> 1-Deoxy-11beta-hydroxypentalenate + Succinate + CO2 (R10157, EC 1.14.11.35). Catalysed by 1-deoxypentalenic acid 11beta-hydroxylase: B446_29665.
5. 1-Deoxy-11beta-hydroxypentalenate <=> 1-Deoxy-11-oxopentalenate. 1-Deoxy-11beta-hydroxypentalenate + NAD+ <=> 1-Deoxy-11-oxopentalenate + NADH + H+ (R10156, EC 1.1.1.340). Catalysed by 1-deoxy-11beta-hydroxypentalenate dehydrogenase: B446_29675.
6. 1-Deoxy-11-oxopentalenate <=> Pentalenolactone D. 1-Deoxy-11-oxopentalenate + NADPH + H+ + Oxygen <=> Pentalenolactone D + NADP+ + H2O (R10154, EC 1.14.13.170). Catalysed by pentalenolactone D synthase: B446_29680.
7. Pentalenolactone D <=> Pentalenolactone F. Pentalenolactone D + 2 2-Oxoglutarate + 2 Oxygen <=> Pentalenolactone F + 2 Succinate + 2 CO2 + H2O (R10145, EC 1.14.11.36). Catalysed by pentalenolactone F synthase: B446_29685.
8. Pentalenolactone F <=> Pentalenolactone. Reaction R10162.

## Glyoxylate cycle (module M00012, partly present)
1. Acetyl-CoA + Oxaloacetate <=> Citrate. Citrate + CoA <=> Acetyl-CoA + H2O + Oxaloacetate (R00351, EC 2.3.3.1). Catalysed by citrate synthase: gltA (B446_14505), B446_17175, B446_27320, B446_27325.
2. Citrate <=> cis-Aconitate. Citrate <=> cis-Aconitate + H2O (R01325, EC 4.2.1.3). Catalysed by aconitate hydratase: B446_28170.
3. cis-Aconitate <=> Isocitrate. Isocitrate <=> cis-Aconitate + H2O (R01900, EC 4.2.1.3). Catalysed by aconitate hydratase: B446_28170.
4. Isocitrate <=> Glyoxylate. Reaction R00479.
5. Acetyl-CoA + Glyoxylate <=> (S)-Malate. (S)-Malate + CoA <=> Acetyl-CoA + H2O + Glyoxylate (R00472, EC 2.3.3.9). Catalysed by malate synthase: B446_29270.
6. (S)-Malate <=> Oxaloacetate. (S)-Malate + NAD+ <=> Oxaloacetate + NADH + H+ (R00342, EC 1.1.1.37). Catalysed by malate dehydrogenase: B446_22630.

## Trehalose biosynthesis, D-glucose-1P => trehalose (module M00565, partly present)
1. D-Glucose 1-phosphate <=> ADP-glucose. ATP + D-Glucose 1-phosphate <=> Diphosphate + ADP-glucose (R00948, EC 2.7.7.27). Catalysed by glucose-1-phosphate adenylyltransferase: glgC (B446_31760).
2. ADP-glucose <=> Amylose. Reaction R02421.
3. Amylose <=> Starch (R02110, EC 2.4.1.18). Catalysed by 1,4-alpha-glucan branching enzyme: B446_04155, B446_25485.
4. Starch <=> Maltodextrin. Starch + n H2O <=> (n+1) Maltodextrin (R11261, EC 3.2.1.68). Catalysed by isoamylase: B446_04125, B446_25575, B446_28555.
5. Maltodextrin <=> 1-alpha-D-[(1->4)-alpha-D-Glucosyl](n-1)-alpha-D-glucopyranoside (R01824, EC 5.4.99.15). Catalysed by (1->4)-alpha-D-glucan 1-alpha-D-glucosylmutase: B446_28550.
6. 1-alpha-D-[(1->4)-alpha-D-Glucosyl](n-1)-alpha-D-glucopyranoside <=> alpha,alpha-Trehalose. 1-alpha-D-[(1->4)-alpha-D-Glucosyl](n-1)-alpha-D-glucopyranoside + H2O <=> alpha,alpha-Trehalose + Maltodextrin (R11256, EC 3.2.1.141). Catalysed by maltooligosyltrehalose trehalohydrolase: B446_28530.

## Phenylalanine biosynthesis, chorismate => phenylpyruvate => phenylalanine (module M00024, partly present)
1. Chorismate <=> Prephenate (R01715, EC 5.4.99.5). Catalysed by chorismate mutase: B446_10535; chorismate mutase: B446_22450.
2. Prephenate <=> Phenylpyruvate. Prephenate <=> Phenylpyruvate + H2O + CO2 (R01373, EC 4.2.1.51). Catalysed by prephenate dehydratase: B446_18800.
3. Phenylpyruvate <=> L-Phenylalanine. L-Phenylalanine + 2-Oxoglutarate <=> Phenylpyruvate + L-Glutamate (R00694, EC 2.6.1.1, 2.6.1.9). Catalysed by aspartate aminotransferase: B446_00945, B446_21945, B446_34345; histidinol-phosphate aminotransferase: B446_09665, B446_10770, B446_18890, B446_31415.

## dTDP-D-forosamine biosynthesis (module M00802, partly present)
1. dTDP-4-oxo-6-deoxy-D-glucose <=> dTDP-3,4-dioxo-2,6-dideoxy-D-glucose. dTDP-4-oxo-6-deoxy-D-glucose <=> dTDP-3,4-dioxo-2,6-dideoxy-D-glucose + H2O (R05518, EC 4.2.1.159). Catalysed by dTDP-4-dehydro-6-deoxy-alpha-D-glucopyranose 2,3-dehydratase: B446_13490.
2. dTDP-3,4-dioxo-2,6-dideoxy-D-glucose <=> dTDP-4-oxo-2,6-dideoxy-D-glucose. dTDP-3,4-dioxo-2,6-dideoxy-D-glucose + NADPH + H+ <=> dTDP-4-oxo-2,6-dideoxy-D-glucose + NADP+ (R05526, EC 1.1.1.384). Catalysed by dTDP-3,4-didehydro-2,6-dideoxy-alpha-D-glucose 3-reductase: B446_13495.
3. dTDP-4-oxo-2,6-dideoxy-D-glucose <=> dTDP-4-oxo-2,3,6-trideoxy-D-glucose. dTDP-4-oxo-2,6-dideoxy-D-glucose + Reduced ferredoxin + H+ <=> dTDP-4-oxo-2,3,6-trideoxy-D-glucose + H2O + Oxidized ferredoxin (R08930, EC 4.2.1.164). Catalysed by dTDP-4-dehydro-2,6-dideoxy-D-glucose 3-dehydratase: B446_13485.
4. dTDP-4-oxo-2,3,6-trideoxy-D-glucose <=> dTDP-4-amino-2,3,4,6-tetradeoxy-D-glucose. Reaction R08931.
5. dTDP-4-amino-2,3,4,6-tetradeoxy-D-glucose <=> dTDP-D-forosamine. Reaction R08932.

## dTDP-L-Rha biosynthesis, Glc-1P => dTDP-L-Rha (module M00793, partly present)
1. D-Glucose 1-phosphate <=> dTDP-glucose. dTTP + D-Glucose 1-phosphate <=> Diphosphate + dTDP-glucose (R02328, EC 2.7.7.24). Catalysed by glucose-1-phosphate thymidylyltransferase: B446_13460.
2. dTDP-glucose <=> dTDP-4-oxo-6-deoxy-D-glucose. dTDP-glucose <=> dTDP-4-oxo-6-deoxy-D-glucose + H2O (R06513, EC 4.2.1.46). Catalysed by dTDP-glucose 4,6-dehydratase: B446_04900, B446_13465.
3. dTDP-4-oxo-6-deoxy-D-glucose <=> dTDP-4-dehydro-beta-L-rhamnose (R06514, EC 5.1.3.13). Catalysed by dTDP-4-dehydrorhamnose 3,5-epimerase: B446_32750.
4. dTDP-4-dehydro-beta-L-rhamnose <=> dTDP-L-rhamnose. Reaction R02777.
